One subsystem of Lahtvee2016 - Automatically generated model for S. cerevisiae - osmo200_2 (BioModels MODEL1511100010), a genome-scale metabolic model of Saccharomyces cerevisiae: 19 reactions.

1. Phosphoribosylaminoimidazole-succinocarboxamide synthase, EC 6.3.2.6
   ATP + L-aspartate + 1-(5-phospho-D-ribosyl)-5-amino-4-imidazolecarboxylate <=> ADP + (2S)-2-[5-amino-1-(5-phospho-beta-D-ribosyl)imidazole-4-carboxamido]succinic acid + phosphate  (cytosol)

2. Adenylosuccinate lyase, EC 4.3.2.2
   (2S)-2-[5-amino-1-(5-phospho-beta-D-ribosyl)imidazole-4-carboxamido]succinic acid <=> fumarate + 5-amino-1-(5-phospho-D-ribosyl)imidazole-4-carboxamide  (cytosol)

3. Phosphoribosylaminoimidazolecarboxamide formyltransferase, EC 2.1.2.3
   10-formyltetrahydrofolate + 5-amino-1-(5-phospho-D-ribosyl)imidazole-4-carboxamide <=> 5-formamido-1-(5-phospho-D-ribosyl)imidazole-4-carboxamide + tetrahydrofolate  (cytosol)

4. IMP cyclohydrolase, EC 3.5.4.10
   5-formamido-1-(5-phospho-D-ribosyl)imidazole-4-carboxamide <=> IMP + H2O  (cytosol)

5. Adenylosuccinate synthetase, EC 6.3.4.4
   IMP + GTP + L-aspartate => GDP + N6-(1,2-dicarboxyethyl)-AMP + phosphate  (cytosol)

6. Adenylosuccinate lyase, EC 4.3.2.2
   N6-(1,2-dicarboxyethyl)-AMP <=> AMP + fumarate  (cytosol)

7. Probable inosine-5'-monophosphate dehydrogenase IMD3, EC 1.1.1.205
   IMP + NAD(+) + H2O => xanthosine 5'-phosphate + NADH  (cytosol)

8. GMP synthase [glutamine-hydrolyzing], EC 6.3.5.2
   xanthosine 5'-phosphate + ATP + L-glutamine + H2O => AMP + GMP + L-glutamate + diphosphate  (cytosol)

9. Guanylate kinase, EC 2.7.4.8
   GMP + ATP <=> ADP + GDP  (cytosol)

10. Guanylate kinase, EC 2.7.4.8
   GMP + dATP <=> GDP + dADP  (cytosol)

11. Phosphoribosylaminoimidazole carboxylase, EC 4.1.1.21
   1-(5-phospho-D-ribosyl)-5-amino-4-imidazolecarboxylate <=> 5-amino-1-(5-phospho-D-ribosyl)imidazole + CO2  (cytosol)

12. Amidophosphoribosyltransferase, EC 2.4.2.14
   L-glutamine + 5-phospho-alpha-D-ribose 1-diphosphate + H2O => 5-phospho-D-ribosylamine + L-glutamate + diphosphate  (cytosol)

13. Phosphoribosylamine--glycine ligase, EC 6.3.4.13
   ATP + glycine + 5-phospho-D-ribosylamine <=> ADP + N(1)-(5-phospho-D-ribosyl)glycinamide + phosphate  (cytosol)

14. Phosphoribosylglycinamide formyltransferase, EC 2.1.2.2
   10-formyltetrahydrofolate + N(1)-(5-phospho-D-ribosyl)glycinamide => tetrahydrofolate + N(2)-formyl-N(1)-(5-phospho-D-ribosyl)glycinamide  (cytosol)

15. Phosphoribosylformylglycinamidine synthase, EC 6.3.5.3
   ATP + L-glutamine + N(2)-formyl-N(1)-(5-phospho-D-ribosyl)glycinamide + H2O => ADP + L-glutamate + 2-formamido-N(1)-(5-phospho-D-ribosyl)acetamidine + phosphate  (cytosol)

16. Phosphoribosylformylglycinamidine cyclo-ligase, EC 6.3.3.1
   ATP + 2-formamido-N(1)-(5-phospho-D-ribosyl)acetamidine => ADP + 5-amino-1-(5-phospho-D-ribosyl)imidazole + phosphate  (cytosol)

17. AMP deaminase, EC 3.5.4.6
   AMP + H2O => IMP + NH3  (cytosol)

18. ATP adenylyltransferase, EC 2.7.7.53
   ADP + ATP => P1,P4-bis(5'-adenosyl) tetraphosphate + phosphate  (cytosol)

19. Guanylate kinase, EC 2.7.4.8
   dGMP + ATP <=> dGDP + ADP  (cytosol)

Subsystem: Purine metabolism